One subsystem of azospira_genomic (mishakula-group/community_sampling), a genome-scale metabolic model of an organism or community that the file does not name: 17 reactions and 3 genes.
The model file names no subsystems; reactions are grouped by the subsystem or pathway that their identifiers have in BiGG, VMH, KEGG or MetaCyc, so a group may be only a fragment of its pathway.

1. ATP:2'-deoxy-5-hydroxymethylcytidine-5'-diphosphate phosphotransferase, EC 2.7.4.6
   ATP0 [oryzae_c] + 2'-Deoxy-5-hydroxymethylcytidine-5'-diphosphate0 [oryzae_c] + 0.01 oryzae_rxn00107_oryzae_c0_oryzae_c upper bound [fraction_reaction] <-> ADP0 [oryzae_c] + 2'-Deoxy-5-hydroxymethylcytidine-5'-triphosphate0 [oryzae_c] + 0.01 oryzae_rxn00107_oryzae_c0_oryzae_c lower bound [fraction_reaction]
   Genes: oryzae_NC_016616_1_3369035_3368616
   KEGG R00139; MetaNetX MNXR106405

2. ATP:UDP phosphotransferase, EC 2.7.4.6
   ATP0 [oryzae_c] + UDP0 [oryzae_c] + 0.01 oryzae_NDPK2_oryzae_c upper bound [fraction_reaction] <-> ADP0 [oryzae_c] + UTP0 [oryzae_c] + 0.01 oryzae_NDPK2_oryzae_c lower bound [fraction_reaction]
   Genes: oryzae_NC_016616_1_3369035_3368616
   KEGG R00156; MetaNetX MNXR101935

3. ATP:GDP phosphotransferase, EC 2.7.4.6
   ATP0 [oryzae_c] + GDP0 [oryzae_c] + 0.01 oryzae_ATGDm_oryzae_c upper bound [fraction_reaction] <-> ADP0 [oryzae_c] + GTP0 [oryzae_c] + 0.01 oryzae_ATGDm_oryzae_c lower bound [fraction_reaction]
   Genes: oryzae_NC_016616_1_3369035_3368616
   KEGG R00330; MetaNetX MNXR96119

4. ATP:nucleoside-diphosphate phosphotransferase, EC 2.7.4.6
   ATP0 [oryzae_c] + NDP0 [oryzae_c] + 0.01 oryzae_rxn00238_oryzae_c0_oryzae_c upper bound [fraction_reaction] <-> ADP0 [oryzae_c] + NTP0 [oryzae_c] + 0.01 oryzae_rxn00238_oryzae_c0_oryzae_c lower bound [fraction_reaction]
   Genes: oryzae_NC_016616_1_3369035_3368616
   KEGG R00331; MetaNetX MNXR106478

5. ATP:CDP phosphotransferase, EC 2.7.4.6
   ATP0 [oryzae_c] + CDP0 [oryzae_c] + 0.01 oryzae_NDPK3_oryzae_c upper bound [fraction_reaction] <-> ADP0 [oryzae_c] + CTP0 [oryzae_c] + 0.01 oryzae_NDPK3_oryzae_c lower bound [fraction_reaction]
   Genes: oryzae_NC_016616_1_3369035_3368616
   KEGG R00570; MetaNetX MNXR101936

6. ATP:IDP phosphotransferase, EC 2.7.4.6
   ATP0 [oryzae_c] + IDP0 [oryzae_c] + 0.01 oryzae_NDPK9_oryzae_c upper bound [fraction_reaction] <-> ADP0 [oryzae_c] + ITP0 [oryzae_c] + 0.01 oryzae_NDPK9_oryzae_c lower bound [fraction_reaction]
   Genes: oryzae_NC_016616_1_3369035_3368616
   KEGG R00722; MetaNetX MNXR101941

7. ATP:dADP phosphotransferase, EC 2.7.4.6
   ATP0 [oryzae_c] + dADP0 [oryzae_c] + 0.01 oryzae_NDPK8_oryzae_c upper bound [fraction_reaction] <-> ADP0 [oryzae_c] + dATP0 [oryzae_c] + 0.01 oryzae_NDPK8_oryzae_c lower bound [fraction_reaction]
   Genes: oryzae_NC_016616_1_3369035_3368616
   KEGG R01137; MetaNetX MNXR101940

8. ATP:dGDP phosphotransferase, EC 2.7.4.6
   ATP0 [oryzae_c] + dGDP0 [oryzae_c] + 0.01 oryzae_ATDGDm_oryzae_c upper bound [fraction_reaction] <-> ADP0 [oryzae_c] + dGTP0 [oryzae_c] + 0.01 oryzae_ATDGDm_oryzae_c lower bound [fraction_reaction]
   Genes: oryzae_NC_016616_1_3369035_3368616
   KEGG R01857; MetaNetX MNXR96118

9. ATP:dTDP phosphotransferase, EC 2.7.4.6
   ATP0 [oryzae_c] + dTDP0 [oryzae_c] + 0.01 oryzae_NDPK4_oryzae_c upper bound [fraction_reaction] <-> ADP0 [oryzae_c] + TTP0 [oryzae_c] + 0.01 oryzae_NDPK4_oryzae_c lower bound [fraction_reaction]
   Genes: oryzae_NC_016616_1_3369035_3368616
   KEGG R02093; MetaNetX MNXR101937

10. ATP:dCDP phosphotransferase, EC 2.7.4.6
   ATP0 [oryzae_c] + dCDP0 [oryzae_c] + 0.01 oryzae_NDPK7_oryzae_c upper bound [fraction_reaction] <-> ADP0 [oryzae_c] + dCTP0 [oryzae_c] + 0.01 oryzae_NDPK7_oryzae_c lower bound [fraction_reaction]
   Genes: oryzae_NC_016616_1_3369035_3368616
   KEGG R02326; MetaNetX MNXR101939

11. ATP:dUDP phosphotransferase, EC 2.7.4.6
   ATP0 [oryzae_c] + dUDP0 [oryzae_c] + 0.01 oryzae_NDPK6_oryzae_c upper bound [fraction_reaction] <-> ADP0 [oryzae_c] + dUTP0 [oryzae_c] + 0.01 oryzae_NDPK6_oryzae_c lower bound [fraction_reaction]
   Genes: oryzae_NC_016616_1_3369035_3368616
   KEGG R02331; MetaNetX MNXR101938

12. ATP:dIDP phosphotransferase, EC 2.7.4.6
   ATP0 [oryzae_c] + dIDP0 [oryzae_c] + 0.01 oryzae_NDPK10_oryzae_c upper bound [fraction_reaction] <-> ADP0 [oryzae_c] + dITP0 [oryzae_c] + 0.01 oryzae_NDPK10_oryzae_c lower bound [fraction_reaction]
   Genes: oryzae_NC_016616_1_3369035_3368616
   KEGG R03530; MetaNetX MNXR101934

13. 2'-Deoxyadenosine 5'-diphosphate:oxidized-thioredoxin 2'-oxidoreductase, EC 1.17.4.1
   ADP0 [oryzae_c] + trdrd0 [oryzae_c] + 0.01 oryzae_RNDR1_oryzae_c upper bound [fraction_reaction] -> H2O0 [oryzae_c] + dADP0 [oryzae_c] + trdox0 [oryzae_c]
   Genes: oryzae_NC_016616_1_2031011_2030022 and oryzae_NC_016616_1_2033941_2031200
   KEGG R02017; MetaNetX MNXR104060

14. 2'-Deoxyribonucleoside diphosphate:oxidized-thioredoxin 2'-oxidoreductase, EC 1.17.4.1
   H2O0 [oryzae_c] + trdox0 [oryzae_c] + 2'-Deoxyribonucleoside diphosphate0 [oryzae_c] + 0.01 oryzae_rxn06641_oryzae_c0_oryzae_c upper bound [fraction_reaction] <-> trdrd0 [oryzae_c] + Ribonucleoside diphosphate0 [oryzae_c] + 0.01 oryzae_rxn06641_oryzae_c0_oryzae_c lower bound [fraction_reaction]
   Genes: oryzae_NC_016616_1_2031011_2030022 and oryzae_NC_016616_1_2033941_2031200
   KEGG R04294; MetaNetX MNXR108790

15. 2'-Deoxyguanosine 5'-diphosphate:oxidized-thioredoxin 2'-oxidoreductase, EC 1.17.4.1
   GDP0 [oryzae_c] + trdrd0 [oryzae_c] + 0.01 oryzae_RNDR2_oryzae_c upper bound [fraction_reaction] -> H2O0 [oryzae_c] + dGDP0 [oryzae_c] + trdox0 [oryzae_c]
   Genes: oryzae_NC_016616_1_2031011_2030022 and oryzae_NC_016616_1_2033941_2031200
   KEGG R02019; MetaNetX MNXR104062

16. 2'-Deoxyuridine 5'-diphosphate:oxidized-thioredoxin 2'-oxidoreductase, EC 1.17.4.1
   UDP0 [oryzae_c] + trdrd0 [oryzae_c] + 0.01 oryzae_RNDR4_oryzae_c lower bound [fraction_reaction] -> H2O0 [oryzae_c] + dUDP0 [oryzae_c] + trdox0 [oryzae_c]
   Genes: oryzae_NC_016616_1_2031011_2030022 and oryzae_NC_016616_1_2033941_2031200
   KEGG R02018; MetaNetX MNXR104066

17. 2'-Deoxycytidine diphosphate:oxidized-thioredoxin 2'-oxidoreductase, EC 1.17.4.1
   CDP0 [oryzae_c] + trdrd0 [oryzae_c] + 0.01 oryzae_RNDR3_oryzae_c lower bound [fraction_reaction] -> H2O0 [oryzae_c] + dCDP0 [oryzae_c] + trdox0 [oryzae_c]
   Genes: oryzae_NC_016616_1_2031011_2030022 and oryzae_NC_016616_1_2033941_2031200
   KEGG R02024; MetaNetX MNXR104064

Subsystem: guanosine deoxyribonucleotides de novo biosynthesis I